One subsystem of Enterococcus_faecalis (RamanLab/Metabolic-Modelling-of-the-ISS-Microbiome), a genome-scale metabolic model of Enterococcus faecalis: 7 reactions and 6 genes.
The model file names no subsystems; reactions are grouped by the subsystem or pathway that their identifiers have in BiGG, VMH, KEGG or MetaCyc, so a group may be only a fragment of its pathway.

1. hydrogenase (ubiquinone-8: 2 protons), EC 1.18.99.1
   2 H+ [cytosol] + H2 [cytosol] + Ubiquinone-8 [cytosol] => 2 H+ [extracellular space] + Ubiquinol-8 [cytosol]
   Genes: EA94_RS04685

2. NADH dehydrogenase (menaquinone-8 & 0 protons), EC 1.6.5.3
   NADH + H+ + Menaquinone 8 => NAD + Menaquinol 8  (cytosol)
   Genes: EA94_RS08275 and EA94_RS04655

3. lactate oxidation, EC 1.1.2.3
   L-Lactate + Ubiquinone-8 => Pyruvate + Ubiquinol-8  (cytosol)
   Genes: EA94_RS08650 and EA94_RS13125

4. cytochrome oxidase bo3 (ubiquinol-8: 2.5 protons)
   0.5 O2 [cytosol] + 2.5 H+ [cytosol] + Ubiquinol-8 [cytosol] => H2O [cytosol] + 2.5 H+ [extracellular space] + Ubiquinone-8 [cytosol]
   Genes: EA94_RS04685 and EA94_RS04680

5. L-Lactate dehydrogenase (menaquinone), EC 1.1.2.3
   L-Lactate + Menaquinone 8 => Pyruvate + Menaquinol 8  (cytosol)
   Genes: EA94_RS08650 and EA94_RS13125

6. quinone reductase, EC 1.6.5.2, 1.6.5.3
   NADH + H+ + 2-Demethylmenaquinone 8 => NAD + 2-Demethylmenaquinol 8  (cytosol)
   Genes: EA94_RS04655 and EA94_RS08275

7. NADH dehydrogenase (demethylmenaquinone-8 & 2.8 protons), EC 1.6.5.3
   2.8 H+ [extracellular space] + NAD [cytosol] + 2-Demethylmenaquinol 8 [cytosol] => 2-Demethylmenaquinone 8 [cytosol] + NADH [cytosol] + 3.8 H+ [cytosol]

Genes: EA94_RS04685, EA94_RS08275, EA94_RS04655, EA94_RS08650, EA94_RS13125, EA94_RS04680

Subsystem: Oxidative Phosphorylation